One subsystem of Path2Models BMID000000140414, a genome-scale metabolic model of Clostridium cellulolyticum (strain ATCC 35319 / DSM 5812 / JCM 6584 / H10): 22 reactions and 27 genes.
The model assigns no subsystems; reactions are grouped by the KEGG pathway of their KEGG reaction, so a group may be only a fragment of its pathway. Arrows are two-way because the pipeline did not curate directions.

reaction | equation | compartment | EC | gene rule | PMID
oxalosuccinate carboxy-lyase (2-oxoglutarate-forming) | H(+) + oxalatosuccinate(3-) <-> CO(2) + 2-oxoglutarate | intracellular | 1.1.1.41, 1.1.1.42, 4.1.1.- | Ccel_2576 or MetaCyc_GJET_2632_MONOMER | -
2-oxoglutarate:ferredoxin oxidoreductase (decarboxylating) | 2 H(+) + CO(2) + 2 reduced ferredoxin + succinyl-CoA(5-) <-> CoA + 2 oxidized ferredoxin + 2-oxoglutarate | intracellular | 1.2.7.3 | Ccel_0553 or Ccel_0554 or Ccel_0555 or Ccel_0556 | -
Isocitrate:NAD+ oxidoreductase (decarboxylating) | NAD(+) + isocitrate(3-) <-> NADH(2-) + CO(2) + 2-oxoglutarate | intracellular | 1.1.1.286, 1.1.1.41 | Ccel_2576 | -
R00621 | 2 H(+) + 2-oxoglutarate + Thiamine diphosphate <-> CO(2) + 3-Carboxy-1-hydroxypropyl-ThPP | intracellular | 1.2.4.2 | Ccel_0553 or Ccel_0554 or Ccel_0555 or Ccel_0556 | -
R03316 | [Dihydrolipoyllysine-residue succinyltransferase] S-succinyldihydrolipoyllysine + Thiamine diphosphate <-> 3-Carboxy-1-hydroxypropyl-ThPP + Enzyme N6-(lipoyl)lysine | intracellular | 1.2.4.2 | Ccel_0553 or Ccel_0554 or Ccel_0555 or Ccel_0556 | -
R03270 | H(+) + [Dihydrolipoyllysine-residue acetyltransferase] S-acetyldihydrolipoyllysine + Thiamine diphosphate <-> 2-Hydroxyethyl-ThPP + Enzyme N6-(lipoyl)lysine | intracellular | 1.2.4.1 | Ccel_3449 or Ccel_3450 | -
pyruvate:thiamin diphosphate acetaldehydetransferase (decarboxylating) | H(+) + H(+) + pyruvate + Thiamine diphosphate <-> CO(2) + 2-Hydroxyethyl-ThPP | intracellular | 1.2.4.1, 2.2.1.6, 4.1.1.1 | Ccel_3449 or Ccel_3450 or Ccel_0303 or Ccel_3436 or Ccel_3437 | -
GTP:oxaloacetate carboxy-lyase (adding GTP;phosphoenolpyruvate-forming) | H(+) + oxaloacetate + GTP <-> CO(2) + GDP(2-) + phosphoenolpyruvate | intracellular | 4.1.1.32 | Ccel_0212 or MetaCyc_GJET_216_MONOMER | -
ITP:oxaloacetate carboxy-lyase (adding ITP; phosphoenolpyruvate-forming) | H(+) + CO(2) + phosphoenolpyruvate + IDP <-> ITP(3-) + oxaloacetate | intracellular | 4.1.1.32, 4.1.1.49 | Ccel_0212 | -
acetyl-CoA:oxaloacetate C-acetyltransferase (thioester-hydrolysing) | H2O + acetyl-CoA(4-) + oxaloacetate <-> H(+) + CoA + citrate | intracellular | 2.3.3.1, 2.3.3.3, 4.1.3.7 | Ccel_2571 or MetaCyc_GJET_2627_MONOMER | -
citrate hydro-lyase (cis-aconitate-forming) | H2O + cis-aconitate(3-) <-> citrate | intracellular | 4.2.1.3, 4.2.1.4 | Ccel_2176 or MetaCyc_GJET_2222_MONOMER | -
acetyl-CoA:oxaloacetate C-acetyltransferase [(pro-S)-carboxymethyl-forming, ADP-phosphorylating] | CoA + citrate + ATP <-> acetyl-CoA(4-) + oxaloacetate + ADP + phosphate | intracellular | 2.3.3.8, 4.1.3.6 | Ccel_2571 | -
pyruvate:ferredoxin 2-oxidoreductase (CoA-acetylating) | H(+) + CO(2) + reduced ferredoxin + acetyl-CoA(4-) <-> CoA + oxidized ferredoxin + pyruvate | intracellular | 1.2.7.-, 1.2.7.1 | Ccel_0016 or Ccel_1164 or Ccel_2582 or Ccel_3449 or Ccel_3450 or MetaCyc_GJET_571_MONOMER or MetaCyc_GJET_1418_MONOMER | -
Pyruvate:carbon-dioxide ligase (ADP-forming) | pyruvate + ATP + bicarbonate <-> H(+) + oxaloacetate + ADP + phosphate | intracellular | 6.4.1.1 | Ccel_1736 | -
ATP:oxaloacetate carboxy-lyase (transphosphorylating;phosphoenolpyruvate-forming) | CO(2) + ADP + phosphoenolpyruvate <-> ATP + oxaloacetate | intracellular | 4.1.1.49 | Ccel_0212 or MetaCyc_GJET_216_MONOMER | -
(S)-malate:NAD+ oxidoreductase | H(+) + NADH(2-) + oxaloacetate <-> NAD(+) + (S)-malate | intracellular | 1.1.1.299, 1.1.1.37, 1.1.1.38 | MetaCyc_GJET_140_MONOMER | -
(S)-malate hydro-lyase (fumarate-forming) | H2O + fumarate(2-) <-> (S)-malate | intracellular | 4.2.1.2 | Ccel_2421 or Ccel_2422 or MetaCyc_GJET_2479_MONOMER | -
enzyme N6-(dihydrolipoyl)lysine:NAD+ oxidoreductase | H(+) + NADH(2-) + Enzyme N6-(lipoyl)lysine <-> dihydrolipoylprotein + NAD(+) | intracellular | 1.8.1.4 | Ccel_0553 or Ccel_0554 or Ccel_0555 or Ccel_0556 or Ccel_3449 or Ccel_3450 | -
succinyl-CoA:enzyme N6-(dihydrolipoyl)lysine S-succinyltransferase | dihydrolipoylprotein + succinyl-CoA(5-) <-> CoA + [Dihydrolipoyllysine-residue succinyltransferase] S-succinyldihydrolipoyllysine | intracellular | 2.3.1.61 | Ccel_0553 or Ccel_0554 or Ccel_0555 or Ccel_0556 | -
acetyl-CoA:enzyme N6-(dihydrolipoyl)lysine S-acetyltransferase | dihydrolipoylprotein + acetyl-CoA(4-) <-> CoA + [Dihydrolipoyllysine-residue acetyltransferase] S-acetyldihydrolipoyllysine | intracellular | 2.3.1.12 | Ccel_3449 or Ccel_3450 | -
Isocitrate:NADP+ oxidoreductase | H(+) + oxalatosuccinate(3-) + NADPH <-> NADP(+) + isocitrate(3-) | intracellular | 1.1.1.42 | Ccel_2576 | -
isocitrate hydro-lyase (cis-aconitate-forming) | H2O + cis-aconitate(3-) <-> isocitrate(3-) | intracellular | 4.2.1.3 | Ccel_2176 | -

Genes: Ccel_3449, Ccel_3450, Ccel_0303, Ccel_3436, Ccel_3437, Ccel_0212, MetaCyc_GJET_216_MONOMER, Ccel_0553, Ccel_0554, Ccel_0555, Ccel_0556, Ccel_2576, MetaCyc_GJET_2632_MONOMER, Ccel_2421, Ccel_2422, MetaCyc_GJET_2479_MONOMER, Ccel_2176, MetaCyc_GJET_2222_MONOMER, Ccel_2571, MetaCyc_GJET_2627_MONOMER, Ccel_0016, Ccel_1164, Ccel_2582, MetaCyc_GJET_571_MONOMER, MetaCyc_GJET_1418_MONOMER, Ccel_1736, MetaCyc_GJET_140_MONOMER

Subsystem: Citrate cycle (TCA cycle)